Path2Models BMID000000140793: Glycolysis / Gluconeogenesis
Organism: Methylibium petroleiphilum (strain PM1)
36 reactions and 88 genes.
The model assigns no subsystems; reactions are grouped by the KEGG pathway of their KEGG reaction, so a group may be only a fragment of its pathway. Arrows are two-way because the pipeline did not curate directions.

1. D-fructose-1,6-bisphosphate D-glyceraldehyde-3-phosphate-lyase (glycerone-phosphate-forming), EC 4.1.2.13
   D-fructofuranose 1,6-bisphosphate(4-) ⇌ D-glyceraldehyde 3-phosphate + glycerone phosphate  (intracellular)
   Genes: Mpe_A0291 or Mpe_A2793 or MetaCyc_GHBE_292_MONOMER or MetaCyc_GHBE_2827_MONOMER
   KEGG R01068, R01070

2. D-glyceraldehyde-3-phosphate:NAD+ oxidoreductase (phosphorylating), EC 1.2.1.12, 1.2.1.13, 1.2.1.59
   H(+) + NADH(2-) + 3-phosphonato-D-glyceroyl phosphate(4-) ⇌ D-glyceraldehyde 3-phosphate + NAD(+) + phosphate  (intracellular)
   Genes: Mpe_A0260 or Mpe_A1586 or Mpe_A2791 or MetaCyc_GHBE_260_MONOMER or MetaCyc_GHBE_1609_MONOMER or MetaCyc_GHBE_2825_MONOMER
   KEGG R01061

3. D-glyceraldehyde-3-phosphate aldose-ketose-isomerase, EC 5.3.1.1
   glycerone phosphate ⇌ D-glyceraldehyde 3-phosphate  (intracellular)
   Genes: Mpe_A1401 or MetaCyc_GHBE_1421_MONOMER
   KEGG R01015

4. D-glyceraldehyde-3-phosphate:ferredoxin oxidoreductase, EC 1.2.7.5, 1.2.7.6
   2 H(+) + 3-phospho-D-glycerate + 2 reduced ferredoxin ⇌ 2 oxidized ferredoxin + H2O + D-glyceraldehyde 3-phosphate  (intracellular)
   Genes: Mpe_A2581
   KEGG R07159

5. D-glyceraldehyde-3-phosphate:NADP+ oxidoreductase (phosphorylating), EC 1.2.1.13, 1.2.1.59
   H(+) + 3-phosphonato-D-glyceroyl phosphate(4-) + NADPH ⇌ NADP(+) + D-glyceraldehyde 3-phosphate + phosphate  (intracellular)
   Genes: Mpe_A0260 or Mpe_A1586 or Mpe_A2791 or MetaCyc_GHBE_2825_MONOMER
   KEGG R01063

6. D-glyceraldehyde 3-phosphate:NADP+ oxidoreductase, EC 1.2.1.9
   H2O + NADP(+) + D-glyceraldehyde 3-phosphate ⇌ 2 H(+) + 3-phospho-D-glycerate + NADPH  (intracellular)
   Genes: Mpe_A2581
   KEGG R01058

7. 2-Phospho-D-glycerate 2,3-phosphomutase, EC 5.4.2.1, 5.4.2.4
   3-phospho-D-glycerate ⇌ 2-phospho-D-glycerate  (intracellular)
   Genes: Mpe_A0330 or Mpe_A0713 or Mpe_A1950 or Mpe_B0562 or MetaCyc_GHBE_1974_MONOMER or MetaCyc_GHBE_4461_MONOMER or MetaCyc_GHBE_336_MONOMER or MetaCyc_GHBE_721_MONOMER
   KEGG R01518

8. 2-phospho-D-glycerate hydro-lyase (phosphoenolpyruvate-forming), EC 4.2.1.11
   H2O + phosphoenolpyruvate ⇌ 2-phospho-D-glycerate  (intracellular)
   Genes: Mpe_A2847 or MetaCyc_GHBE_2881_MONOMER
   KEGG R00658

9. ATP:3-phospho-D-glycerate 1-phosphotransferase, EC 2.7.2.3
   3-phosphonato-D-glyceroyl phosphate(4-) + ADP ⇌ 3-phospho-D-glycerate + ATP  (intracellular)
   Genes: Mpe_A0289 or Mpe_A2792 or MetaCyc_GHBE_290_MONOMER or MetaCyc_GHBE_2826_MONOMER
   KEGG R01512

10. Acetaldehyde:NADP+ oxidoreductase, EC 1.2.1.3, 1.2.1.4, 1.2.1.5
   H2O + NADP(+) + acetaldehyde ⇌ 2 H(+) + acetate + NADPH  (intracellular)
   Genes: Mpe_A0599 or Mpe_A2577
   KEGG R00711

11. Acetaldehyde:NAD+ oxidoreductase, EC 1.17.1.4, 1.2.1.18, 1.2.1.19, 1.2.1.21, 1.2.1.22, 1.2.1.24, 1.2.1.28, 1.2.1.3, 1.2.1.31, 1.2.1.32, 1.2.1.36, 1.2.1.39, 1.2.1.41, 1.2.1.46, 1.2.1.47, 1.2.1.48, 1.2.1.5, 1.2.1.69, 1.2.1.8, 1.5.1.12
   H2O + acetaldehyde + NAD(+) ⇌ 2 H(+) + NADH(2-) + acetate  (intracellular)
   Genes: Mpe_A0599 or Mpe_A2577
   KEGG R00710

12. Acetate:CoA ligase (AMP-forming), EC 6.2.1.1
   diphosphate(3-) + AMP + acetyl-CoA(4-) ⇌ CoA + acetate + ATP  (intracellular)
   Genes: Mpe_A0343 or Mpe_A1385 or MetaCyc_GHBE_349_MONOMER or MetaCyc_GHBE_1405_MONOMER
   KEGG R00235

13. Acetate:CoA ligase (ADP-forming), EC 6.2.1.13
   CoA + acetate + ATP ⇌ acetyl-CoA(4-) + ADP + phosphate  (intracellular)
   Genes: Mpe_A0343 or Mpe_A1385
   KEGG R00229

14. acetyl-CoA:enzyme N6-(dihydrolipoyl)lysine S-acetyltransferase, EC 2.3.1.12
   dihydrolipoylprotein + acetyl-CoA(4-) ⇌ CoA + [Dihydrolipoyllysine-residue acetyltransferase] S-acetyldihydrolipoyllysine  (intracellular)
   Genes: Mpe_A1600 or Mpe_A2127 or Mpe_A0874 or Mpe_A1601 or Mpe_A1602 or Mpe_A2010 or Mpe_A2126 or Mpe_A2128 or Mpe_A2524
   KEGG R02569

15. R03270, EC 1.2.4.1
   H(+) + [Dihydrolipoyllysine-residue acetyltransferase] S-acetyldihydrolipoyllysine + Thiamine diphosphate ⇌ 2-Hydroxyethyl-ThPP + Enzyme N6-(lipoyl)lysine  (intracellular)
   Genes: Mpe_A0874 or Mpe_A1601 or Mpe_A1602 or Mpe_A2128 or Mpe_A1600 or Mpe_A2010 or Mpe_A2126 or Mpe_A2127 or Mpe_A2524
   KEGG R03270

16. pyruvate:thiamin diphosphate acetaldehydetransferase (decarboxylating), EC 1.2.4.1, 2.2.1.6, 4.1.1.1
   H(+) + H(+) + pyruvate + Thiamine diphosphate ⇌ CO(2) + 2-Hydroxyethyl-ThPP  (intracellular)
   Genes: Mpe_A0874 or Mpe_A1601 or Mpe_A1602 or Mpe_A2128 or Mpe_A1557 or Mpe_A2104 or Mpe_A2105 or Mpe_B0544 or Mpe_A1600 or Mpe_A2010 or Mpe_A2126 or Mpe_A2127 or Mpe_A2524 or MetaCyc_GHBE_883_MONOMER or MetaCyc_GHBE_1624_MONOMER or MetaCyc_GHBE_1625_MONOMER or MetaCyc_GHBE_2154_MONOMER
   KEGG R00014

17. GTP:oxaloacetate carboxy-lyase (adding GTP;phosphoenolpyruvate-forming), EC 4.1.1.32
   H(+) + oxaloacetate + GTP ⇌ CO(2) + GDP(2-) + phosphoenolpyruvate  (intracellular)
   Genes: Mpe_A3705 or Mpe_A3003 or Mpe_A3255 or MetaCyc_GHBE_3750_MONOMER
   KEGG R00431

18. ITP:oxaloacetate carboxy-lyase (adding ITP; phosphoenolpyruvate-forming), EC 4.1.1.32, 4.1.1.49
   H(+) + CO(2) + phosphoenolpyruvate + IDP ⇌ ITP(3-) + oxaloacetate  (intracellular)
   Genes: Mpe_A3705 or Mpe_A3003 or Mpe_A3255
   KEGG R00726

19. ATP:oxaloacetate carboxy-lyase (transphosphorylating;phosphoenolpyruvate-forming), EC 4.1.1.49
   CO(2) + ADP + phosphoenolpyruvate ⇌ ATP + oxaloacetate  (intracellular)
   Genes: Mpe_A3003 or Mpe_A3255 or Mpe_A3705
   KEGG R00341

20. pyruvate:ferredoxin 2-oxidoreductase (CoA-acetylating), EC 1.2.7.-, 1.2.7.1
   H(+) + CO(2) + reduced ferredoxin + acetyl-CoA(4-) ⇌ CoA + oxidized ferredoxin + pyruvate  (intracellular)
   Genes: Mpe_A0874 or Mpe_A1600 or Mpe_A1601 or Mpe_A1602 or Mpe_A2010 or Mpe_A2126 or Mpe_A2127 or Mpe_A2128 or Mpe_A2524
   KEGG R01196

21. ATP:pyruvate 2-O-phosphotransferase, EC 2.7.1.40
   pyruvate + ATP ⇌ H(+) + ADP + phosphoenolpyruvate  (intracellular)
   Genes: Mpe_A0290 or Mpe_A2000 or Mpe_A1521 or MetaCyc_GHBE_291_MONOMER
   KEGG R00200

22. (S)-Lactate:NAD+ oxidoreductase, EC 1.1.1.27
   H(+) + NADH(2-) + pyruvate ⇌ (S)-lactate + NAD(+)  (intracellular)
   Genes: Mpe_A0360 or Mpe_A2829 or MetaCyc_GHBE_4396_MONOMER
   KEGG R00703

23. ethanol:NAD+ oxidoreductase, EC 1.1.1.1, 1.1.1.6, 1.1.1.71, 1.1.1.78
   H(+) + NADH(2-) + acetaldehyde ⇌ ethanol + NAD(+)  (intracellular)
   Genes: Mpe_A0936 or Mpe_A0473 or Mpe_A0476 or Mpe_A0877 or Mpe_A0905 or MetaCyc_GHBE_369_MONOMER or MetaCyc_GHBE_763_MONOMER or MetaCyc_GHBE_886_MONOMER or MetaCyc_GHBE_910_MONOMER or MetaCyc_GHBE_914_MONOMER or MetaCyc_GHBE_1618_MONOMER or MetaCyc_GHBE_3705_MONOMER
   KEGG R00754

24. ethanol:cytochrome c oxidoreductase, EC 1.1.2.8
   2 H(+) + 2 ferrocytochrome c + acetaldehyde ⇌ 2 ferricytochrome c + ethanol  (intracellular)
   Genes: Mpe_A0473 or Mpe_A0476 or Mpe_A0877 or Mpe_A0905 or Mpe_A0936
   KEGG R05198

25. Ethanol:NADP+ oxidoreductase, EC 1.1.1.1, 1.1.1.184, 1.1.1.191, 1.1.1.2, 1.1.1.21, 1.1.1.215, 1.1.1.263, 1.1.1.265, 1.1.1.283, 1.1.1.71, 1.1.1.72, 1.1.1.79, 1.1.1.91
   H(+) + NADPH + acetaldehyde ⇌ ethanol + NADP(+)  (intracellular)
   Genes: Mpe_A0473 or Mpe_A0476 or Mpe_A0877 or Mpe_A0905 or Mpe_A0936
   KEGG R00746

26. ethanol:cytochrome c oxidoreductase, EC 1.1.2.7
   2 H(+) + 2 a reduced cytochrome cL + acetaldehyde ⇌ ethanol + 2 Cytochrome cL  (intracellular)
   Genes: Mpe_A0473 or Mpe_A0476 or Mpe_A0877 or Mpe_A0905 or Mpe_A0936
   KEGG R09127

27. enzyme N6-(dihydrolipoyl)lysine:NAD+ oxidoreductase, EC 1.8.1.4
   H(+) + NADH(2-) + Enzyme N6-(lipoyl)lysine ⇌ dihydrolipoylprotein + NAD(+)  (intracellular)
   Genes: Mpe_A2010 or Mpe_A2126 or Mpe_A2524 or Mpe_A2012 or Mpe_A2013 or Mpe_A0874 or Mpe_A1600 or Mpe_A1601 or Mpe_A1602 or Mpe_A2127 or Mpe_A2128
   KEGG R07618

28. ATP:D-fructose-6-phosphate 1-phosphotransferase, EC 2.7.1.11
   H(+) + D-fructofuranose 1,6-bisphosphate(4-) + ADP ⇌ ATP + beta-D-fructofuranose 6-phosphate(2-)  (intracellular)
   Genes: Mpe_A2776 or Mpe_A1481 or Mpe_A2775 or Mpe_A2788 or MetaCyc_GHBE_2809_MONOMER
   KEGG R00756, R04779

29. D-Fructose-1,6-bisphosphate 1-phosphohydrolase, EC 3.1.3.11
   H2O + D-fructofuranose 1,6-bisphosphate(4-) ⇌ beta-D-fructofuranose 6-phosphate(2-) + phosphate  (intracellular)
   Genes: Mpe_A1481 or Mpe_A2775 or Mpe_A2788 or Mpe_A2776 or MetaCyc_GHBE_1502_MONOMER or MetaCyc_GHBE_2808_MONOMER or MetaCyc_GHBE_2822_MONOMER
   KEGG R00762, R04780

30. alpha-D-Glucose 6-phosphate ketol-isomerase, EC 5.3.1.9
   beta-D-fructofuranose 6-phosphate(2-) ⇌ alpha-D-glucose 6-phosphate(2-)  (intracellular)
   Genes: Mpe_A3094 or MetaCyc_GHBE_3131_MONOMER
   KEGG R02740

31. alpha-D-Glucose 6-phosphate ketol-isomerase, EC 5.1.3.15, 5.3.1.9
   alpha-D-glucose 6-phosphate(2-) ⇌ beta-D-glucose 6-phosphate(2-)  (intracellular)
   Genes: Mpe_A3094 or Mpe_A3194
   KEGG R02739

32. D-glucose-6-phosphate aldose-ketose-isomerase, EC 5.3.1.9
   beta-D-fructofuranose 6-phosphate(2-) ⇌ beta-D-glucose 6-phosphate(2-)  (intracellular)
   Genes: Mpe_A3094 or MetaCyc_GHBE_3131_MONOMER
   KEGG R00771, R03321

33. ATP:beta-D-glucose 6-phosphotransferase, EC 2.7.1.1, 2.7.1.2
   H(+) + beta-D-glucose 6-phosphate(2-) + ADP ⇌ beta-D-glucose + ATP  (intracellular)
   Genes: MetaCyc_GHBE_2108_MONOMER
   KEGG R01600

34. D-glucose 1-epimerase, EC 5.1.3.3
   beta-D-glucose ⇌ alpha-D-glucose  (intracellular)
   KEGG R01602

35. alpha-D-Glucose 1-phosphate 1,6-phosphomutase, EC 5.4.2.10, 5.4.2.2, 5.4.2.5, 5.4.2.6, 5.4.2.8
   alpha-D-glucose 6-phosphate(2-) ⇌ alpha-D-glucose 1-phosphate(2-)  (intracellular)
   Genes: MetaCyc_GHBE_1283_MONOMER
   KEGG R00959

36. ADP:D-fructose-6-phosphate 1-phosphotransferase, EC 2.7.1.146
   H(+) + AMP + D-fructofuranose 1,6-bisphosphate(4-) ⇌ ADP + beta-D-fructofuranose 6-phosphate(2-)  (intracellular)
   Genes: Mpe_A1481 or Mpe_A2775 or Mpe_A2776 or Mpe_A2788
   KEGG R05805, R09084

Genes: Mpe_A0291, Mpe_A2793, MetaCyc_GHBE_292_MONOMER, MetaCyc_GHBE_2827_MONOMER, Mpe_A0599, Mpe_A2577, Mpe_A0936, Mpe_A0473, Mpe_A0476, Mpe_A0877, Mpe_A0905, MetaCyc_GHBE_369_MONOMER, MetaCyc_GHBE_763_MONOMER, MetaCyc_GHBE_886_MONOMER, MetaCyc_GHBE_910_MONOMER, MetaCyc_GHBE_914_MONOMER, MetaCyc_GHBE_1618_MONOMER, MetaCyc_GHBE_3705_MONOMER, Mpe_A0874, Mpe_A1601, Mpe_A1602, Mpe_A2128, Mpe_A1557, Mpe_A2104, Mpe_A2105, Mpe_B0544, Mpe_A1600, Mpe_A2010, Mpe_A2126, Mpe_A2127, Mpe_A2524, MetaCyc_GHBE_883_MONOMER, MetaCyc_GHBE_1624_MONOMER, MetaCyc_GHBE_1625_MONOMER, MetaCyc_GHBE_2154_MONOMER, Mpe_A0290, Mpe_A2000, Mpe_A1521, MetaCyc_GHBE_291_MONOMER, Mpe_A2847, MetaCyc_GHBE_2881_MONOMER, Mpe_A0330, Mpe_A0713, Mpe_A1950, Mpe_B0562, MetaCyc_GHBE_1974_MONOMER, MetaCyc_GHBE_4461_MONOMER, MetaCyc_GHBE_336_MONOMER, MetaCyc_GHBE_721_MONOMER, Mpe_A0260, Mpe_A1586, Mpe_A2791, MetaCyc_GHBE_260_MONOMER, MetaCyc_GHBE_1609_MONOMER, MetaCyc_GHBE_2825_MONOMER, Mpe_A1401, MetaCyc_GHBE_1421_MONOMER, Mpe_A2776, Mpe_A1481, Mpe_A2775, Mpe_A2788, MetaCyc_GHBE_2809_MONOMER, MetaCyc_GHBE_1502_MONOMER, MetaCyc_GHBE_2808_MONOMER, MetaCyc_GHBE_2822_MONOMER, Mpe_A3094, MetaCyc_GHBE_3131_MONOMER, Mpe_A3194, Mpe_A2012, Mpe_A2013, Mpe_A0289, Mpe_A2792, MetaCyc_GHBE_290_MONOMER, MetaCyc_GHBE_2826_MONOMER, Mpe_A3705, Mpe_A3003, Mpe_A3255, MetaCyc_GHBE_3750_MONOMER, Mpe_A2581, Mpe_A0343, Mpe_A1385, MetaCyc_GHBE_349_MONOMER, MetaCyc_GHBE_1405_MONOMER, Mpe_A0360, Mpe_A2829, MetaCyc_GHBE_4396_MONOMER, MetaCyc_GHBE_1283_MONOMER, MetaCyc_GHBE_2108_MONOMER